One subsystem of AGORA2 Yersinia enterocolitica subsp enterocolitica 8081, a genome-scale metabolic model of Yersinia enterocolitica subsp enterocolitica 8081, version 2.01: 18 reactions and 8 genes.

- L-alanyl-L-aspartate + H2O <=> L-alanine + L-aspartate in the cytosol. Hydrolysis of L-alanyl-L-aspartate (EC 3.4.11.23), encoded by (g.26596.CDS.3162 or g.26596.CDS.3710 or g.26596.CDS.2707 or g.26596.CDS.3104) or g.26596.CDS.425 or g.26596.CDS.1108 or g.26596.CDS.3592 or g.26596.CDS.1150.
- L-alanyl-L-glutamine + H2O <=> L-alanine + L-glutamine in the cytosol. Hydrolysis of L-alanyl-L-glutamine (EC 3.4.11.23), encoded by (g.26596.CDS.3710 or g.26596.CDS.2707 or g.26596.CDS.3104 or g.26596.CDS.3162) or g.26596.CDS.425 or g.26596.CDS.1108 or g.26596.CDS.3592 or g.26596.CDS.1150.
- L-alanyl-L-glutamate + H2O <=> L-alanine + L-glutamate in the cytosol. Hydrolysis of L-alanyl-L-glutamate (EC 3.4.11.23), encoded by (g.26596.CDS.3162 or g.26596.CDS.3710 or g.26596.CDS.2707 or g.26596.CDS.3104) or g.26596.CDS.425 or g.26596.CDS.1108 or g.26596.CDS.3592 or g.26596.CDS.1150.
- L-alanylglycine + H2O <=> L-alanine + Glycine in the cytosol. Hydrolysis of L-alanylglycine (EC 3.4.11.23), encoded by (g.26596.CDS.3104 or g.26596.CDS.3710 or g.26596.CDS.2707 or g.26596.CDS.3162) or g.26596.CDS.425 or g.26596.CDS.1108 or g.26596.CDS.3592 or g.26596.CDS.1150.
- L-alanyl-L-histidine + H2O <=> L-alanine + L-histidine in the cytosol. Hydrolysis of L-alanyl-L-histidine (EC 3.4.11.23), encoded by (g.26596.CDS.2707 or g.26596.CDS.3710 or g.26596.CDS.3104 or g.26596.CDS.3162) or g.26596.CDS.425 or g.26596.CDS.1108 or g.26596.CDS.3592 or g.26596.CDS.1150.
- L-alanyl-L-leucine + H2O <=> L-alanine + L-leucine in the cytosol. Hydrolysis of L-alanyl-L-leucine (EC 3.4.11.23), encoded by (g.26596.CDS.3104 or g.26596.CDS.2707 or g.26596.CDS.3710 or g.26596.CDS.3162) or g.26596.CDS.425 or g.26596.CDS.1108 or g.26596.CDS.3592 or g.26596.CDS.1150.
- L-alanyl-L-threonine + H2O <=> L-alanine + L-threonine in the cytosol. Hydrolysis of L-alanyl-L-threonine (EC 3.4.11.23), encoded by (g.26596.CDS.3710 or g.26596.CDS.2707 or g.26596.CDS.3104 or g.26596.CDS.3162) or g.26596.CDS.425 or g.26596.CDS.1108 or g.26596.CDS.3592 or g.26596.CDS.1150.
- H2O + L-methionyl-L-alanine <=> L-alanine + L-methionine in the cytosol. Hydrolysis of L-methionyl-L-alanine (EC 3.4.11.23), encoded by (g.26596.CDS.2707 or g.26596.CDS.3710 or g.26596.CDS.3104 or g.26596.CDS.3162) or g.26596.CDS.425 or g.26596.CDS.1108 or g.26596.CDS.3592 or g.26596.CDS.1150.
- Glycyl-L-methionine + H2O <=> Glycine + L-methionine in the cytosol. Hydrolysis of Glycyl-L-methionine (EC 3.4.11.23), encoded by (g.26596.CDS.3162 or g.26596.CDS.3104 or g.26596.CDS.3710 or g.26596.CDS.2707) or g.26596.CDS.425 or g.26596.CDS.1108 or g.26596.CDS.3592 or g.26596.CDS.1150.
- Glycyl-L-asparagine + H2O <=> L-asparagine + Glycine in the cytosol. Hydrolysis of Glycyl-L-asparagine (EC 3.4.11.23), encoded by (g.26596.CDS.3162 or g.26596.CDS.3104 or g.26596.CDS.2707 or g.26596.CDS.3710) or g.26596.CDS.425 or g.26596.CDS.1108 or g.26596.CDS.3592 or g.26596.CDS.1150.
- Glycyl-L-aspartate + H2O <=> L-aspartate + Glycine in the cytosol. Hydrolysis of Glycyl-L-aspartate (EC 3.4.11.23), encoded by (g.26596.CDS.3162 or g.26596.CDS.3104 or g.26596.CDS.2707 or g.26596.CDS.3710) or g.26596.CDS.425 or g.26596.CDS.1108 or g.26596.CDS.3592 or g.26596.CDS.1150.
- Glycyl-L-glutamine + H2O <=> L-glutamine + Glycine in the cytosol. Hydrolysis of Glycyl-L-glutamine (EC 3.4.11.23), encoded by (g.26596.CDS.3162 or g.26596.CDS.3710 or g.26596.CDS.2707 or g.26596.CDS.3104) or g.26596.CDS.425 or g.26596.CDS.1108 or g.26596.CDS.3592 or g.26596.CDS.1150.
- Glycyl-L-glutamate + H2O <=> L-glutamate + Glycine in the cytosol. Hydrolysis of Glycyl-L-glutamate (EC 3.4.11.23), encoded by (g.26596.CDS.3104 or g.26596.CDS.2707 or g.26596.CDS.3710 or g.26596.CDS.3162) or g.26596.CDS.425 or g.26596.CDS.1108 or g.26596.CDS.3592 or g.26596.CDS.1150.
- Glycylleucine + H2O <=> Glycine + L-leucine in the cytosol. Hydrolysis of Glycylleucine (EC 3.4.11.2), encoded by (g.26596.CDS.3162 or g.26596.CDS.2707 or g.26596.CDS.3710 or g.26596.CDS.3104) or g.26596.CDS.425 or g.26596.CDS.1108 or g.26596.CDS.3592 or g.26596.CDS.1150.
- Glycylphenylalanine + H2O <=> Glycine + L-phenylalanine in the cytosol. Hydrolysis of Glycylphenylalanine (EC 3.4.11.2), encoded by (g.26596.CDS.3162 or g.26596.CDS.2707 or g.26596.CDS.3710 or g.26596.CDS.3104) or g.26596.CDS.425 or g.26596.CDS.1108 or g.26596.CDS.3592 or g.26596.CDS.1150.
- Glycylproline + H2O <=> Glycine + L-proline in the cytosol. Hydrolysis of Prolylglycine (EC 3.4.13.18), encoded by (g.26596.CDS.3162 or g.26596.CDS.3710 or g.26596.CDS.2707 or g.26596.CDS.3104) or g.26596.CDS.425 or g.26596.CDS.1108 or g.26596.CDS.3592 or g.26596.CDS.1150.
- Glycyl-L-tyrosine + H2O <=> Glycine + L-tyrosine in the cytosol. Hydrolysis of Glycyl-L-tyrosine (EC 3.4.11.23), encoded by (g.26596.CDS.3162 or g.26596.CDS.3104 or g.26596.CDS.3710 or g.26596.CDS.2707) or g.26596.CDS.425 or g.26596.CDS.1108 or g.26596.CDS.3592 or g.26596.CDS.1150.
- Gly-Cys + H2O => L-cysteine + Glycine in the cytosol. Gly-Cys aminopeptidase, encoded by (g.26596.CDS.3104 or g.26596.CDS.2707 or g.26596.CDS.3710 or g.26596.CDS.3162) or g.26596.CDS.425 or g.26596.CDS.1108 or g.26596.CDS.3592 or g.26596.CDS.1150.

Subsystem: Peptide metabolism